YL45 (AGStecher/OMM12-Resource): all-trans-farnesol biosynthesis
Organism: Turicimonas muris
4 reactions and 1 gene.

1. Isopentenyl-diphosphate delta3-delta2-isomerase (rxn00830_c0), EC 5.3.3.2
   Isopentenyldiphosphate <=> DMAPP  (cytosol)

2. Dimethylallyl-diphosphate:isopentenyl-diphosphate (rxn01213_c0), EC 2.5.1.1
   Isopentenyldiphosphate + DMAPP <=> PPi + H+ + Geranyldiphosphate  (cytosol)
   Genes: QQQ97055_1

3. Geranyl-diphosphate:isopentenyl-diphosphate geranyltrans-transferase (rxn01466_c0), EC 2.5.1.10
   Isopentenyldiphosphate + Geranyldiphosphate => PPi + H+ + Farnesyldiphosphate  (cytosol)
   Genes: QQQ97055_1

4. Isopentenyl phosphate isomerase (rxn13773_c0), EC 5.3.3.2
   Isopentenyl phosphate <=> DMAP  (cytosol)